allOutput (diCenzo-GC/S_meliloti_pSymA_swapping): Terpenoid backbone biosynthesis
Organism: an organism or community that the file does not name
12 reactions and 6 genes.
The model file names no subsystems; reactions are grouped by the subsystem or pathway that their identifiers have in BiGG, VMH, KEGG or MetaCyc, so a group may be only a fragment of its pathway.

1. isopentenyl-diphosphate:NAD(P)+ oxidoreductase, EC 1.17.1.2
   H+ + NADPH + 1-Hydroxy-2-methyl-2-butenyl 4-diphosphate -> H2O + NADP + Isopentenyldiphosphate  (cytosol)
   Genes: smc00016

2. Geranyl-diphosphate:isopentenyl-diphosphate geranyltrans-transferase, EC 2.5.1.10
   Isopentenyldiphosphate + Geranyldiphosphate -> PPi + Farnesyldiphosphate  (cytosol)
   Genes: smc03884

3. Undecaprenyl diphosphate synthase, EC 2.5.1.31
   8 Isopentenyldiphosphate + Farnesyldiphosphate -> 8 PPi + Bactoprenyl diphosphate  (cytosol)
   Genes: smc02097

4. Hexaprenyl-pyrophosphate-synthase, EC 2.5.1.83
   3 Isopentenyldiphosphate + Farnesyldiphosphate -> 3 PPi + all-trans-Hexaprenyl diphosphate  (cytosol)
   Genes: unknown gene

5. Dimethylallyl-diphosphate:isopentenyl-diphosphate, EC 2.5.1.1
   Isopentenyldiphosphate + DMAPP -> PPi + Geranyldiphosphate  (cytosol)
   Genes: smc03884

6. dimethyallyl diphosphate:NADP+ oxidoreductase, EC 1.17.1.2
   H+ + NADPH + 1-Hydroxy-2-methyl-2-butenyl 4-diphosphate -> H2O + NADP + DMAPP  (cytosol)
   Genes: smc00016

7. 1-Deoxy-D-xylulose-5-phosphate isomeroreductase, EC 1.1.1.267
   NADP + 2-C-methyl-D-erythritol4-phosphate <-> H+ + NADPH + 1-deoxy-D-xylulose5-phosphate  (cytosol)
   Genes: smc03105

8. 1-hydroxy-2-methyl-2-(E)-butenyl 4-diphosphate reductase (ipdp), EC 1.17.1.2
   H+ + NADH + 1-Hydroxy-2-methyl-2-butenyl 4-diphosphate -> H2O + NAD + Isopentenyldiphosphate  (cytosol)
   Genes: smc00016

9. 1-hydroxy-2-methyl-2-(E)-butenyl 4-diphosphate reductase (dmpp), EC 1.17.1.2
   H+ + NADH + 1-Hydroxy-2-methyl-2-butenyl 4-diphosphate -> H2O + NAD + DMAPP  (cytosol)
   Genes: smc00016

10. CTP: 2-C-Methyl-D-erythritol 4-phosphate cytidylyltransferase, EC 2.7.7.60
   CTP + 2-C-methyl-D-erythritol4-phosphate <-> PPi + 4--cytidine5-diphospho-2-C-methyl-D-erythritol  (cytosol)
   Genes: smc01040

11. ATP: 4-(Cytidine 5'-diphospho)-2-C-methyl-D-erythritol, EC 2.7.1.148
   ATP + 4--cytidine5-diphospho-2-C-methyl-D-erythritol <-> ADP + 2-phospho-4--cytidine5-diphospho-2-C-methyl-D-erythritol  (cytosol)
   Genes: smc00862

12. 2-Phospho-4-(cytidine 5'-diphospho)-2-C-methyl-D-erythritol, EC 4.6.1.12
   2-phospho-4--cytidine5-diphospho-2-C-methyl-D-erythritol <-> 2-C-methyl-D-erythritol2-4-cyclodiphosphate + CMP  (cytosol)
   Genes: smc01040